MEint2297 (celawson87/reverseEcology): genome-scale metabolic model of an organism or community that the file does not name
File MEint2297.xml in the GitHub repository celawson87/reverseEcology.

The model has 630 reactions, 748 metabolites and 423 genes. Metabolites by compartment: cytosol 705, extracellular 43.
The model file names no subsystems; reactions are grouped by the subsystem or pathway that their identifiers have in BiGG, VMH, KEGG or MetaCyc, so a group may be only a fragment of its pathway.

Subsystems (reactions, genes):
- Reactions with no subsystem: 202, 81
- Transport: 49, 67
- Purine metabolism: 34, 27
- Fatty acid biosynthesis: 25, 15
- Pyrimidine metabolism: 22, 26
- Phenylalanine, tyrosine and tryptophan biosynthesis: 16, 22
- Glycine, serine and threonine metabolism: 15, 18
- Valine, leucine and isoleucine degradation: 15, 6
- Glycolysis / Gluconeogenesis: 13, 19
- Arginine and proline metabolism: 13, 15
- Cysteine and methionine metabolism: 12, 11
- Fatty acid elongation: 12, 2
- Folate biosynthesis: 11, 9
- Histidine metabolism: 11, 14
- Citrate cycle (TCA cycle): 10, 14
- Nicotinate and nicotinamide metabolism: 10, 12
- Pantothenate and CoA biosynthesis: 10, 8
- Terpenoid backbone biosynthesis: 9, 5
- Alanine, aspartate and glutamate metabolism: 8, 11
- Riboflavin metabolism: 8, 5
- Valine, leucine and isoleucine biosynthesis: 8, 6
- Pentose phosphate pathway: 8, 7
- Ubiquinone and other terpenoid-quinone biosynthesis: 6, 6
- Pyruvate metabolism: 6, 8
- Peptidoglycan biosynthesis: 6, 7
- Vitamin B6 metabolism: 6, 8
- Fructose and mannose metabolism: 5, 7
- One carbon pool by folate: 5, 5
- Pentose and glucuronate interconversions: 4, 3
- Amino sugar and nucleotide sugar metabolism: 4, 3
- Glycerophospholipid metabolism: 4, 2
- Inositol phosphate metabolism: 4, 5
- Lysine biosynthesis: 4, 5
- Porphyrin and chlorophyll metabolism: 4, 5
- Carotenoid biosynthesis: 3, 1
- D-Glutamine and D-glutamate metabolism: 3, 5
- Methane metabolism: 3, 3
- Propanoate metabolism: 3, 1
- Glyoxylate and dicarboxylate metabolism: 3, 5
- Thiamine metabolism: 2, 2
- Galactose metabolism: 2, 2
- D-Alanine metabolism: 2, 2
- beta-Alanine metabolism: 2, 4
- Glycerolipid metabolism: 2, 6
- Carbon fixation in photosynthetic organisms: 2, 2
- long-chain fatty acid activation: 2, 1
- Fatty Acid Degradation: 2, 2
- aerobic respiration I (cytochrome c): 2, 4
- Tryptophan metabolism: 2, 2
- Lysine degradation: 1, 2
- Streptomycin biosynthesis: 1, 2
- superpathway of chorismate metabolism: 1, 2
- Butanoate metabolism: 1, 2
- ophiobolin F biosynthesis: 1, 1
- catechol degradation to beta-ketoadipate: 1, 2
- Glutathione metabolism: 1, 3
- ATP biosynthesis: 1, 2
- sedoheptulose bisphosphate bypass: 1, 1
- Synthesis and degradation of ketone bodies: 1, 1
- Nitrogen metabolism: 1, 1
- superpathway of histidine, purine, and pyrimidine biosynthesis: 1, 2
- Starch and sucrose metabolism: 1, 4
- Phenylalanine metabolism: 1, 1
- enterobacterial common antigen biosynthesis: 1, 1
- Carbon fixation pathways in prokaryotes: 1, 3